Drug metabolism - cytochrome P450 in Gardnerella vaginalis 55152
Subsystem of 698955.3 (emmamglass/bacterialvaginosis_interactions), a genome-scale metabolic model of Gardnerella vaginalis 55152. It holds 4 reactions and 2 genes.
The model file names no subsystems; reactions are grouped by the subsystem or pathway that their identifiers have in BiGG, VMH, KEGG or MetaCyc, so a group may be only a fragment of its pathway.
Identifiers like abs:AZOBR_p1130155 are KEGG genes, often of other species, which seem to stand in for this genome's matching genes.

reaction | equation | compartment | EC | gene rule | PMID
4-Glutathionyl Cyclophosphamide Hydrolase | Aldophosphamide + GSH <=> 4-Glutathionyl cyclophosphamide + H2O | cytosol | 2.5.1.18 | abs:AZOBR_p1130155 | -
2-phenyl-1,3-propanediol monocarbamate:NAD+ oxidoreductase | 2-Phenyl-1,3-propanediol monocarbamate + NAD <=> 3-Carbamoyl-2-phenylpropionaldehyde + NADH + H+ | cytosol | 1.1.1.1 | gvg:HMPREF0421_20841 | -
4-hydroxy-5-phenyltetrahydro-1,3-oxazin-2-one:NAD+ oxidoreductase | 4-Hydroxy-5-phenyltetrahydro-1,3-oxazin-2-one + NAD => 5-Phenyl-1,3-oxazinane-2,4-dione + NADH + H+ | cytosol | 1.1.1.1 | gvg:HMPREF0421_20841 | -
alcophosphamide:NAD+ oxidoreductase | NADH + H+ + Aldophosphamide <=> Alcophosphamide + NAD | cytosol | 1.1.1.1 | gvg:HMPREF0421_20841 | -